One subsystem of ER (cumbof/muODE), a genome-scale metabolic model of an organism or community that the file does not name: 10 reactions and 8 genes.

1. glutamate racemase, EC 5.1.1.3
   L-Glutamate ⇌ D-Glutamate  (cytosol)
   Genes: CP001107_1_593

2. UDP-N-acetylmuramoyl-L-alanine:D-glutamate ligase(ADP-forming), EC 6.3.2.9
   ATP + D-Glutamate + UDP-N-acetylmuramoyl-L-alanine → Phosphate + H+ + ADP + UDP-N-acetylmuramoyl-L-alanyl-D-glutamate  (cytosol)
   Genes: CP001107_1_1997

3. UDP-N-acetylmuramoyl-L-alanyl-D-glutamate:(L)-meso-2,6-diaminoheptanedioate gamma-ligase (ADP-forming), EC 6.3.2.13
   ATP + meso-2,6-Diaminopimelate + UDP-N-acetylmuramoyl-L-alanyl-D-glutamate → Phosphate + H+ + ADP + UDP-N-acetylmuramoyl-L-alanyl-D-gamma-glutamyl-meso-2-6-diaminopimelate  (cytosol)
   Genes: CP001107_1_1287

4. UDP-N-acetylmuramoyl-L-alanyl-D-glutamyl-meso-2,6-diaminoheptanedioate:D-alanyl-D-alanine ligase(ADP-forming), EC 6.3.2.10
   ATP + Ala-Ala + UDP-N-acetylmuramoyl-L-alanyl-D-gamma-glutamyl-meso-2-6-diaminopimelate → Phosphate + H+ + ADP + UDP-N-acetylmuramoyl-L-alanyl-D-glutamyl-6-carboxy-L-lysyl-D-alanyl- D-alanine  (cytosol)
   Genes: CP001107_1_2605

5. Phosphoenolpyruvate:UDP-N-acetyl-D-glucosamine 1-carboxyvinyl-transferase, EC 2.5.1.7
   Phosphoenolpyruvate + UDP-N-acetylglucosamine → Phosphate + UDP-N-acetylglucosamine enolpyruvate  (cytosol)
   Genes: CP001107_1_402

6. UDP-N-acetylmuramate:NADP+ oxidoreductase, EC 1.3.1.98
   H+ + NADH + UDP-N-acetylglucosamine enolpyruvate → NAD + UDP-MurNAc  (cytosol)
   Genes: CP001107_1_604

7. UDP-N-acetylmuramate:L-alanine ligase (ADP-forming), EC 6.3.2.8
   ATP + L-Alanine + UDP-MurNAc → Phosphate + H+ + ADP + UDP-N-acetylmuramoyl-L-alanine  (cytosol)
   Genes: CP001107_1_392

8. UDP-N-acetylmuramate:NADP+ oxidoreductase, EC 1.3.1.98
   H+ + NADPH + UDP-N-acetylglucosamine enolpyruvate → NADP + UDP-MurNAc  (cytosol)
   Genes: CP001107_1_604

9. D-AlanineD-Alanine ligase (ADP-forming), EC 6.3.2.4
   ATP + 2 D-Alanine → Phosphate + H+ + ADP + Ala-Ala  (cytosol)
   Genes: CP001107_1_2606

10. UDP-N-acetylmuramoyl-L-alanyl-D-glutamyl-L-lysine:alanyl-D-alanine ligase (ADP-forming), EC 6.3.2.10
   ATP + Ala-Ala + UDP-N-acetylmuramoyl-L-alanyl-D-glutamyl-L-lysine → Phosphate + H+ + ADP + UDP-N-acetylmuramoyl-L-alanyl-D-glutamyl-L-lysyl-D-alanyl-D-alanine  (cytosol)
   Genes: CP001107_1_2605

Subsystem: UDP-N-acetylmuramoyl-pentapeptide biosynthesis I (meso-diaminopimelate containing)